D-sorbitol degradation I in an organism or community that the file does not name
Subsystem of GCA_030284685.1 (dienerlab/2026_strain_course), a genome-scale metabolic model of an organism or community that the file does not name. It holds 3 reactions and 1 gene.

reaction | equation | compartment | EC | gene rule | PMID
ATP:D-fructose 6-phosphotransferase | ATP + D-Fructose => H+ + ADP + D-fructose-6-phosphate | cytosol | 2.7.1.1, 2.7.1.2 | JASUZV010000005_1_82 | -
ATP:D-fructose 6-phosphotransferase | ATP + D-Fructose => H+ + ADP + 6-O-phosphonato-beta-D-fructofuranose | cytosol | 2.7.1.1, 2.7.1.2 | JASUZV010000005_1_82 | -
ATP:D-fructose 6-phosphotransferase | ATP + FRUCTOSE => H+ + ADP + 6-O-phosphonato-beta-D-fructofuranose | cytosol | 2.7.1.1, 2.7.1.2 | JASUZV010000005_1_82 | -